GECKO model of TFA model of The Consensus Genome-Scale Metabolic Model of Yeast (SchubertP/DeleteriousGenes): Arginine and proline metabolism
Organism: Saccharomyces cerevisiae S288C
38 reactions and 19 genes.

1. Aminobutyraldehyde dehydrogenase (ABUTDm), EC 1.2.1.5
   4-aminobutanal + H2O + NAD + 4.35267 Potassium-activated aldehyde dehydrogenase, mitochondrial => gamma-aminobutyrate + 2 H+ + NADH  (mitochondrion)
   Genes: ALD4
   KEGG R02549; MetaNetX MNXR95191

2. adenosylmethionine decarboxylase (ADMDC), EC 4.1.1.50
   H+ + S-adenosyl-L-methionine + 33.7378 S-adenosylmethionine decarboxylase proenzyme => CO2 + S-adenosylmethioninamine + flux forward coupling for R_ADMDC  (cytoplasm)
   Genes: SPE2
   Evidence: PMID 3087344
   KEGG R00178; MetaNetX MNXR95455

3. spermidine synthase (SPMS), EC 2.5.1.16
   putrescine + S-adenosylmethioninamine + 8.37707 Spermidine synthase SPE3 => 5'-S-methyl-5'-thioadenosine + H+ + spermidine  (cytoplasm)
   Genes: SPE3
   KEGG R01920; MetaNetX MNXR95860

4. deoxyhypusine synthase, cytosolic/mitochondrial (DHS), EC 2.5.1.46
   L-lysine + spermidine + 338.939 Deoxyhypusine synthase => deoxyhypusine + trimethylenediamine  (cytoplasm)
   Genes: DYS1
   MetaNetX MNXR136013

5. spermidine acetyltransferase (SPMDAT1), EC 2.3.1.57
   acetyl-CoA + spermidine => CoA + H+ + N(1)-acetylspermidine + flux forward coupling for R_SPMDAT1  (cytoplasm)
   MetaNetX MNXR104491

6. polyamine oxidase (POLYAO), EC 1.5.3.17
   H2O + N(1)-acetylspermidine + oxygen + 1.51127 Polyamine oxidase FMS1 => 3-aminopropanal + hydrogen peroxide + N-acetylputrescine + flux forward coupling for R_POLYAO  (cytoplasm)
   Genes: FMS1
   Evidence: PMID 12670477
   MetaNetX MNXR103057

7. spermine synthase (SPRMS), EC 2.5.1.22
   S-adenosylmethioninamine + spermidine + 9.81318 Spermine synthase SPE4 => 5'-S-methyl-5'-thioadenosine + H+ + spermine  (cytoplasm)
   Genes: SPE4
   KEGG R02869; MetaNetX MNXR96042

8. diamine transaminase (DIAT), EC 2.3.1.57
   acetyl-CoA + spermine + 2.31362 Polyamine N-acetyltransferase 1 => CoA + H+ + N(1)-acetylspermine + flux forward coupling for R_DIAT  (cytoplasm)
   Genes: PAA1
   MetaNetX MNXR97455

9. poylamine oxidase (POLYAO2), EC 1.5.3.17
   H2O + N(1)-acetylspermine + oxygen + 1.51127 Polyamine oxidase FMS1 => 3-aminopropanal + hydrogen peroxide + N(1)-acetylspermidine + flux forward coupling for R_POLYAO2  (cytoplasm)
   Genes: FMS1
   Evidence: PMID 12670477
   KEGG R03899; MetaNetX MNXR103058

10. poylamine oxidase (POLYAO3), EC 1.5.3.17
   H2O + oxygen + spermine + 1.51127 Polyamine oxidase FMS1 => 3-aminopropanal + hydrogen peroxide + spermidine + flux forward coupling for R_POLYAO3  (cytoplasm)
   Genes: FMS1
   Evidence: PMID 12670477
   KEGG R09076; MetaNetX MNXR103059

11. L-erythro-4-hydroxyglutamate:2-oxoglutarate aminotransferase (EHGLAT), EC 2.6.1.1
   2-oxoglutarate + erythro-4-hydroxy-L-glutamic acid + 0.561259 Aspartate aminotransferase, cytoplasmic => 4-hydroxy-2-oxoglutarate + L-glutamate  (cytoplasm)
   Genes: AAT2
   KEGG R03266; MetaNetX MNXR97908

12. glutamate 5-kinase (GLU5K), EC 2.7.2.11
   ATP + L-glutamate + 0.312448 Glutamate 5-kinase => ADP + L-gamma-glutamyl phosphate  (cytoplasm)
   Genes: PRO1
   KEGG R00239; MetaNetX MNXR100277

13. glutamate-5-semialdehyde dehydrogenase (G5SD), EC 1.2.1.41
   H+ + L-gamma-glutamyl phosphate + NADPH + 1.2058 Gamma-glutamyl phosphate reductase => L-glutamic 5-semialdehyde + NADP(+) + phosphate  (cytoplasm)
   Genes: PRO2
   KEGG R03313; MetaNetX MNXR99896

14. L-glutamate 5-semialdehyde dehydratase (G5SADs)
   L-glutamic 5-semialdehyde <=> 1-pyrroline-5-carboxylate + H+ + H2O  (cytoplasm)
   KEGG R03314; MetaNetX MNXR99897

15. pyrroline-5-carboxylate reductase (P5CR), EC 1.5.1.2
   1-pyrroline-5-carboxylate + 2 H+ + NADPH + 2.13655 Pyrroline-5-carboxylate reductase => L-proline + NADP(+) + flux forward coupling for R_P5CR  (cytoplasm)
   Genes: PRO3
   KEGG R01251; MetaNetX MNXR102302

16. 4-Aminobutyraldehyde:NAD+ oxidoreductase (4ABUTD), EC 1.2.1.3
   4-aminobutanal + H2O + NADP(+) + 7.25962 Fatty aldehyde dehydrogenase HFD1 => gamma-aminobutyrate + 2 H+ + NADPH  (cytoplasm)
   Genes: HFD1
   KEGG R01986; MetaNetX MNXR94991

17. 4-Aminobutyraldehyde:NAD+ oxidoreductase (rev) (4ABUTD_REV), EC 1.2.1.3
   gamma-aminobutyrate + 2 H+ + NADPH + 7.25962 Fatty aldehyde dehydrogenase HFD1 => 4-aminobutanal + H2O + NADP(+)  (cytoplasm)
   Genes: HFD1
   KEGG R01986; MetaNetX MNXR94991

18. 4-aminobutanal:NAD+ 1-oxidoreductase; 4-aminobutyraldehyde:NAD+ oxidoreductase (ABUTD), EC 1.2.1.3
   4-aminobutanal + H2O + NAD + 7.25962 Fatty aldehyde dehydrogenase HFD1 => gamma-aminobutyrate + 2 H+ + NADH  (cytoplasm)
   Genes: HFD1
   KEGG R02549; MetaNetX MNXR95191

19. L-erythro-4-hydroxyglutamate:2-oxoglutarate aminotransferase (EHGLATp), EC 2.6.1.1
   2-oxoglutarate [peroxisome] + erythro-4-hydroxy-L-glutamic acid [peroxisome] + 0.561259 Aspartate aminotransferase, cytoplasmic [cytoplasm] => 4-hydroxy-2-oxoglutarate [peroxisome] + L-glutamate [peroxisome]
   Genes: AAT2
   KEGG R03266; MetaNetX MNXR97908

20. ornithine decarboxylase (ORNDC), EC 4.1.1.17
   H+ + ornithine + 17.563 Ornithine decarboxylase => CO2 + putrescine + flux forward coupling for R_ORNDC  (cytoplasm)
   Genes: SPE1
   KEGG R00670; MetaNetX MNXR102209

21. ornithine transaminase (ORNTA), EC 2.6.1.13
   2-oxoglutarate + ornithine + 3.44131 Ornithine aminotransferase => L-glutamate + L-glutamic 5-semialdehyde  (cytoplasm)
   Genes: CAR2
   KEGG R00667; MetaNetX MNXR102220

22. proline oxidase (NAD) (r_0940), EC 1.5.5.2
   FAD [mitochondrion] + L-proline [mitochondrion] + 2.30491 Proline dehydrogenase, mitochondrial [mitochondrion] => 1-pyrroline-5-carboxylate [mitochondrion] + FADH2 [mitochondrion] + H+ [mitochondrion] + flux forward coupling for R_r_0940 [cytoplasm]
   Genes: PUT1
   KEGG R10507; MetaNetX MNXR103187

23. R07420 (r_4363)
   N-phosphocreatine => phosphate + creatinine + flux forward coupling for R_r_4363  (cytoplasm)
   KEGG R07420; MetaNetX MNXR111061

24. amidase (iso1) (AMID_iso1), EC 6.3.5.7
   4-guanidinobutanamide + H2O + 5.92303 Probable amidase => 4-guanidinobutanoic acid + ammonium + flux forward coupling for R_AMID  (cytoplasm)
   Genes: AMD2
   KEGG R03180; MetaNetX MNXR95812

25. amidase (iso2) (AMID_iso2), EC 6.3.5.7
   4-guanidinobutanamide + H2O + 0.631028 Protein N-terminal amidase => 4-guanidinobutanoic acid + ammonium + flux forward coupling for R_AMID  (cytoplasm)
   Genes: NTA1
   KEGG R03180; MetaNetX MNXR95812

26. L-4-hydroxyglutamate semialdehyde dehydrogenase (4HGLSDm), EC 1.2.1.88
   H2O + L-4-hydroxyglutamic semialdehyde + NAD + 3.81633 Delta-1-pyrroline-5-carboxylate dehydrogenase, mitochondrial => erythro-4-hydroxy-L-glutamic acid + 2 H+ + NADH  (mitochondrion)
   Genes: PUT2
   KEGG R05051; MetaNetX MNXR95015

27. L-erythro-4-hydroxyglutamate:2-oxoglutarate aminotransferase (EHGLATm), EC 2.6.1.1
   2-oxoglutarate + erythro-4-hydroxy-L-glutamic acid + 0.549351 Aspartate aminotransferase, mitochondrial => 4-hydroxy-2-oxoglutarate + L-glutamate  (mitochondrion)
   Genes: AAT1
   KEGG R03266; MetaNetX MNXR97908

28. L-4-hydroxyglutamate semialdehyde dehydrogenase (rev) (4HGLSDm_REV), EC 1.2.1.88
   erythro-4-hydroxy-L-glutamic acid + 2 H+ + NADH + 3.81633 Delta-1-pyrroline-5-carboxylate dehydrogenase, mitochondrial => H2O + L-4-hydroxyglutamic semialdehyde + NAD  (mitochondrion)
   Genes: PUT2
   KEGG R05051; MetaNetX MNXR95015

29. L-1-pyrroline-3-hydroxy-5-carboxylate dehydrogenase (rev) (PHCDm_REV), EC 1.2.1.88
   erythro-4-hydroxy-L-glutamic acid + H+ + NADH + 9.67492 Delta-1-pyrroline-5-carboxylate dehydrogenase, mitochondrial => 1-pyrroline-3-hydroxy-5-carboxylic acid + 2 H2O + NAD  (mitochondrion)
   Genes: PUT2
   KEGG R04444; MetaNetX MNXR102616

30. L-1-pyrroline-3-hydroxy-5-carboxylate dehydrogenase (PHCDm), EC 1.2.1.88
   1-pyrroline-3-hydroxy-5-carboxylic acid + 2 H2O + NAD + 9.67492 Delta-1-pyrroline-5-carboxylate dehydrogenase, mitochondrial => erythro-4-hydroxy-L-glutamic acid + H+ + NADH  (mitochondrion)
   Genes: PUT2
   KEGG R04444; MetaNetX MNXR102616

31. L-1-pyrroline-3-hydroxy-5-carboxylate spontaneous conversion to L-4-hydroxyglutamate semialdehyde (PHCHGSm)
   1-pyrroline-3-hydroxy-5-carboxylic acid + H+ + H2O => L-4-hydroxyglutamic semialdehyde  (mitochondrion)

32. ATP:L-arginine Nomega-phosphotransferase (ARGKr), EC 2.7.3.3
   ADP + H+ + N(omega)-phospho-L-arginine => ATP + L-arginine + flux forward coupling for R_ARGKr  (cytoplasm)
   KEGG R00554; MetaNetX MNXR95943

33. ATP:L-arginine Nomega-phosphotransferase (rev) (ARGKr_REV), EC 2.7.3.3
   ATP + L-arginine => ADP + H+ + N(omega)-phospho-L-arginine + flux reverse coupling for R_ARGKr  (cytoplasm)
   KEGG R00554; MetaNetX MNXR95943

34. N4-Acetylaminobutanal:NAD+ oxidoreductase (NABTNO), EC 1.2.1.3
   H2O + NAD + N4-Acetylaminobutanal + 7.60769 Fatty aldehyde dehydrogenase HFD1 => 2 H+ + NADH + 4-Acetamidobutanoate + flux forward coupling for R_NABTNO  (cytoplasm)
   Genes: HFD1
   KEGG R05050; MetaNetX MNXR101805

35. N4-Acetylaminobutanal:NAD+ oxidoreductase (rev) (NABTNO_REV), EC 1.2.1.3
   2 H+ + NADH + 4-Acetamidobutanoate + 7.60769 Fatty aldehyde dehydrogenase HFD1 => H2O + NAD + N4-Acetylaminobutanal + flux reverse coupling for R_NABTNO  (cytoplasm)
   Genes: HFD1
   KEGG R05050; MetaNetX MNXR101805

36. L-hydroxyproline reductase (NADP) (r_0687), EC 1.5.1.2
   1-pyrroline-3-hydroxy-5-carboxylic acid + 2 H+ + NADPH + 1.51493 Pyrroline-5-carboxylate reductase => NADP(+) + trans-4-hydroxy-L-proline  (cytoplasm)
   Genes: PRO3
   KEGG R03293; MetaNetX MNXR100699

37. trans-4-hydroxy-L-proline dehydrogenase (r_4760), EC 1.5.1.2
   NAD + trans-4-hydroxy-L-proline + 1.51493 Pyrroline-5-carboxylate reductase => 1-pyrroline-3-hydroxy-5-carboxylic acid + 2 H+ + NADH  (cytoplasm)
   Genes: PRO3
   KEGG R03291; MetaNetX MNXR100698

38. trans-4-hydroxy-L-proline dehydrogenase (rev) (r_4760_REV), EC 1.5.1.2
   1-pyrroline-3-hydroxy-5-carboxylic acid + 2 H+ + NADH + 1.51493 Pyrroline-5-carboxylate reductase => NAD + trans-4-hydroxy-L-proline  (cytoplasm)
   Genes: PRO3
   KEGG R03291; MetaNetX MNXR100698

Genes: HFD1, PUT2, ALD4, SPE2, DYS1, PAA1, AAT2, AAT1, PRO2, PRO1, SPE1, CAR2, PRO3, FMS1, SPE3, SPE4, PUT1, AMD2, NTA1